Phenylalanine metabolism in Staphylococcus aureus M0077
Subsystem of AGORA2 Staphylococcus aureus M0077, a genome-scale metabolic model of Staphylococcus aureus M0077, version 2.01. It holds 11 reactions and 11 genes.

1. 3-deoxy-D-arabino-heptulosonate 7-phosphate synthetase, EC 4.1.2.15
   D-Erythrose 4-phosphate + H2O + Phosphoenolpyruvate => 2-Dehydro-3-deoxy-D-arabino-heptonate 7-phosphate + phosphate  (cytosol)
   Genes: unknown genes and UG1_RS15340

2. 3-dehydroquinate synthase, EC 4.2.3.4
   2-Dehydro-3-deoxy-D-arabino-heptonate 7-phosphate => 3-Dehydroquinate + phosphate  (cytosol)
   Genes: UG1_RS13775

3. 3-dehydroquinate dehydratase, irreversible, EC 4.2.1.10
   3-Dehydroquinate => 3-Dehydroshikimate + H2O  (cytosol)
   Genes: UG1_RS10625

4. shikimate dehydrogenase, EC 1.1.1.25
   3-Dehydroshikimate + H+ + NADPH <=> NADP+ + Shikimate  (cytosol)
   Genes: UG1_RS14690

5. shikimate kinase, EC 2.7.1.71
   ATP + Shikimate => ADP + H+ + Shikimate 5-phosphate  (cytosol)
   Genes: 1158509.3.2079_1.peg

6. 3-phosphoshikimate 1-carboxyvinyltransferase, EC 2.5.1.19
   Phosphoenolpyruvate + Shikimate 5-phosphate <=> 5-O-(1-Carboxyvinyl)-3-phosphoshikimate + phosphate  (cytosol)
   Genes: 1158509.3.1948.peg

7. chorismate synthase, EC 4.2.3.5
   5-O-(1-Carboxyvinyl)-3-phosphoshikimate => chorismate + phosphate  (cytosol)
   Genes: 1158509.3.1950.peg

8. chorismate mutase, EC 5.4.99.5
   chorismate => Prephenate  (cytosol)
   Genes: 1158509.3.2269_10.peg

9. L-arogenate:2-oxoglutarate aminotransferase, EC 2.6.1.57
   L-Arogenate + Oxaloacetate <=> L-aspartate + Prephenate  (cytosol)
   Genes: 1158509.3.1226_17.peg or 1158509.3.2494_21.peg

10. prephenate dehydratase, EC 4.2.1.51
   H+ + Prephenate => CO2 + H2O + keto-phenylpyruvate  (cytosol)
   Genes: 1158509.3.2446_13.peg

11. Phenylalanine Transaminase, EC 2.6.1.1, 2.6.1.42, 2.6.1.5, 2.6.1.57, 2.6.1.58, 2.6.1.9
   2-Oxoglutarate + L-phenylalanine <=> L-glutamate + keto-phenylpyruvate  (cytosol)
   Genes: 1158509.3.1226_17.peg or 1158509.3.2494_21.peg